bin51.fa_assembly.RAST.mdl (vicru93/Community-scale-metabolic-modelling-in-AD): Folate biosynthesis
Organism: an organism or community that the file does not name
9 reactions and 7 genes.
The model file names no subsystems; reactions are grouped by the subsystem or pathway that their identifiers have in BiGG, VMH, KEGG or MetaCyc, so a group may be only a fragment of its pathway.

1. ATP:2-amino-4-hydroxy-6-hydroxymethyl-7,8-dihydropteridine 6'-pyrophosphotransferase (rxn02503_c0), EC 2.7.6.3
   ATP + 6-hydroxymethyl dihydropterin => AMP + H+ + 2-Amino-4-hydroxy-6-hydroxymethyl-7-8-dihydropteridinediphosphate  (cytosol)
   Genes: bin51.fa_assembly.RAST.CDS.633 and bin51.fa_assembly.RAST.CDS.633_mRNA

2. 2-amino-4-hydroxy-6-hydroxymethyl-7,8-dihydropteridine-diphosphate:4-aminobenzoate 2-amino-4-hydroxydihydropteridine-6-methenyltransferase (rxn02201_c0), EC 2.5.1.15
   ABEE + 2-Amino-4-hydroxy-6-hydroxymethyl-7-8-dihydropteridinediphosphate => PPi + H+ + Dihydropteroate  (cytosol)
   Genes: (bin51.fa_assembly.RAST.CDS.634_mRNA and bin51.fa_assembly.RAST.CDS.634) or (bin51.fa_assembly.RAST.CDS.633 and bin51.fa_assembly.RAST.CDS.633_mRNA)

3. 2-amino-4-hydroxy-6-hydroxymethyl-7,8-dihydropteridine:4-aminobenzoate 2-amino-4-hydroxydihydropteridine-6-methenyltransferase (rxn02200_c0), EC 2.5.1.15
   ABEE + 6-hydroxymethyl dihydropterin <=> H2O + Dihydropteroate  (cytosol)
   Genes: (bin51.fa_assembly.RAST.CDS.634_mRNA and bin51.fa_assembly.RAST.CDS.634) or (bin51.fa_assembly.RAST.CDS.633 and bin51.fa_assembly.RAST.CDS.633_mRNA)

4. 7,8-dihydropteroate:L-glutamate ligase (ADP-forming) (rxn01603_c0), EC 6.3.2.17, 6.3.2.12
   ATP + L-Glutamate + Dihydropteroate => ADP + Phosphate + H+ + Dihydrofolate  (cytosol)
   Genes: bin51.fa_assembly.RAST.CDS.278

5. GTP 8,9-hydrolase (rxn00302_c0), EC 3.5.4.16
   H2O + GTP => Formamidopyrimidine nucleoside triphosphate  (cytosol)
   Genes: bin51.fa_assembly.RAST.CDS.1531

6. formamidopyrimidine nucleoside triphosphate amidohydrolase (rxn03419_c0), EC 3.5.4.16
   H2O + Formamidopyrimidine nucleoside triphosphate <=> Formate + H+ + 2,5-Diaminopyrimidine nucleoside triphosphate  (cytosol)
   Genes: bin51.fa_assembly.RAST.CDS.1531

7. 2,5-Diaminopyrimidine nucleoside triphosphate mutase (rxn03421_c0), EC 3.5.4.16
   2,5-Diaminopyrimidine nucleoside triphosphate <=> 2,5-Diamino-6-(5'-triphosphoryl-3',4'-trihydroxy-2'-oxopentyl)- amino-4-oxopyrimidine  (cytosol)
   Genes: bin51.fa_assembly.RAST.CDS.1531

8. 2-Amino-4-hydroxy-6-(erythro-1,2,3-trihydroxypropyl) dihydropteridine triphosphate hydrolase (rxn03174_c0), EC 3.5.4.16
   2,5-Diamino-6-(5'-triphosphoryl-3',4'-trihydroxy-2'-oxopentyl)- amino-4-oxopyrimidine => H2O + 7,8-Dihydroneopterin 3'-triphosphate  (cytosol)
   Genes: bin51.fa_assembly.RAST.CDS.1531 or bin51.fa_assembly.RAST.CDS.189

9. Tetrahydrofolate:L-glutamate gamma-ligase (ADP-forming) (rxn00689_c0), EC 6.3.2.17
   ATP + L-Glutamate + Tetrahydrofolate => ADP + Phosphate + H+ + THF-L-glutamate  (cytosol)
   Genes: bin51.fa_assembly.RAST.CDS.278